Gut microbiome atlas model msp_0078: Folate biosynthesis
Organism: Prevotella sp. CAG:732 (metagenomic species pangenome msp_0078)
12 reactions.
The model file names no subsystems; reactions are grouped by the subsystem or pathway that their identifiers have in BiGG, VMH, KEGG or MetaCyc, so a group may be only a fragment of its pathway.

1. GTP 7,8-8,9-dihydrolase (rxn00302), EC 3.5.4.16
   H2O + GTP -> Formamidopyrimidine nucleoside triphosphate  (cytosol)

2. Formamidopyrimidine nucleoside triphosphate 7,8-8,9-dihydrolase (rxn03419), EC 3.5.4.16
   H2O + Formamidopyrimidine nucleoside triphosphate <-> Formate + H+ + 2,5-Diaminopyrimidine nucleoside triphosphate  (cytosol)

3. GTP 7,8-8,9-dihydrolase (rxn03421), EC 3.5.4.16, 6.-.-.-
   2,5-Diaminopyrimidine nucleoside triphosphate <-> 2,5-Diamino-6-(5'-triphosphoryl-3',4'-trihydroxy-2'-oxopentyl)- amino-4-oxopyrimidine  (cytosol)

4. 2-Amino-4-hydroxy-6-(erythro-1,2,3-trihydroxypropyl) (rxn03174), EC 3.5.4.16
   2,5-Diamino-6-(5'-triphosphoryl-3',4'-trihydroxy-2'-oxopentyl)- amino-4-oxopyrimidine -> H2O + 7,8-Dihydroneopterin 3'-triphosphate  (cytosol)

5. 2-Amino-4-hydroxy-6-(erythro-1,2,3-trihydroxypropyl) (rxn03167), EC 3.1.3.1
   3 H2O + 7,8-Dihydroneopterin 3'-triphosphate -> 3 Phosphate + 3 H+ + Dihydroneopterin  (cytosol)

6. 2-Amino-4-hydroxy-6-(D-erythro-1,2,3-trihydroxypropyl)-7,8- (rxn02504), EC 4.1.2.25
   Dihydroneopterin <-> Glycolaldehyde + 6-hydroxymethyl dihydropterin  (cytosol)

7. 2-Amino-4-hydroxy-6-hydroxymethyl-7,8-dihydropteridine:4- (rxn02200), EC 2.5.1.15
   ABEE + 6-hydroxymethyl dihydropterin -> H2O + Dihydropteroate  (cytosol)

8. 7,8-dihydropteroate:L-glutamate ligase (ADP-forming) (rxn01603), EC 6.3.2.12, 6.3.2.17
   ATP + L-Glutamate + Dihydropteroate -> ADP + Phosphate + H+ + Dihydrofolate  (cytosol)

9. ATP:2-amino-4-hydroxy-6-hydroxymethyl-7,8-dihydropteridine (rxn02503), EC 2.7.6.3
   ATP + 6-hydroxymethyl dihydropterin -> AMP + 2-Amino-4-hydroxy-6-hydroxymethyl-7-8-dihydropteridinediphosphate  (cytosol)

10. 2-Amino-4-hydroxy-6-hydroxymethyl-7,8-dihydropteridine- (rxn02201), EC 2.5.1.15
   ABEE + 2-Amino-4-hydroxy-6-hydroxymethyl-7-8-dihydropteridinediphosphate -> PPi + Dihydropteroate  (cytosol)

11. chorismate:L-glutamine aminotransferase (rxn01257), EC 2.6.1.85
   L-Glutamine + Chorismate -> L-Glutamate + ADC  (cytosol)

12. Tetrahydrofolate:L-glutamate gamma-ligase (ADP-forming) (rxn00689), EC 6.3.2.17
   ATP + L-Glutamate + Tetrahydrofolate -> ADP + Phosphate + H+ + THF-L-glutamate  (cytosol)